# Biosynthesis of siderophore group nonribosomal peptides - Brevundimonas sp. MF30-B
KEGG pathway brf01053
Organism: Brevundimonas sp. MF30-B (Prokaryotes > Bacteria > Alphaproteobacteria > Brevundimonas)
The steps and any description are KEGG's general ones. This genome's genes are matched to them by orthology.
Only part of this genome's gene assignments is listed here.
Class: Metabolism > Metabolism of terpenoids and polyketides

Reactions:
Isochorismate => Salicylate. Isochorismate <=> Salicylate + Pyruvate (R06602, EC 4.2.99.21). Catalysed by isochorismate pyruvate lyase: E4M01_11460.
